Pathway: Biosynthesis of secondary metabolites - Gossypium arboreum (tree cotton) (part 4 of 6)
KEGG pathway gab01110
Organism: Gossypium arboreum (tree cotton) (Eukaryotes > Plants > Eudicots > Mallow family)
Projected from a reference pathway through KEGG orthologs, so not all of it need apply to this organism.

## Further reactions
Oxaloacetate <=> Phosphoenolpyruvate. ATP + Oxaloacetate <=> ADP + Phosphoenolpyruvate + CO2 (R00341, EC 4.1.1.49). Catalysed by phosphoenolpyruvate carboxykinase (ATP): 108466979, 108472905, 108477269.
Pyruvate <=> Phosphoenolpyruvate. ATP + Pyruvate <=> ADP + Phosphoenolpyruvate (R00200, EC 2.7.1.40). Catalysed by pyruvate kinase: 108450079, 108452889, 108453232, 108454492, 108461653, 108464503, 108467225, 108467275, 108467328, 108468526, 108476035, 108479614, 108479706, 108483291, 108483486, 108486893, 108489203.
Pyruvate <=> Acetyl-CoA. Pyruvate + CoA + NAD+ <=> Acetyl-CoA + CO2 + NADH + H+ (R00209, EC 1.2.1.104). Catalysed by pyruvate dehydrogenase E1 component subunit alpha: 108450833, 108465950, 108473992, 108476074, 108478101, 108479372; pyruvate dehydrogenase E1 component subunit beta: 108453731, 108457902, 108479742, 108480268, 108486710, 108486733; dihydrolipoyl dehydrogenase: 108456762, 108457062, 108476075; pyruvate dehydrogenase E2 component (dihydrolipoyllysine-residue acetyltransferase): 108453149, 108457806, 108463860, 108479664, 108489353.
Phenylacetothiohydroximate <=> Benzyl-desulfoglucosinolate. UDP-glucose + Phenylacetothiohydroximate <=> UDP + Desulfoglucotropeolin (R03213, EC 2.4.1.195). Catalysed by N-hydroxythioamide S-beta-glucosyltransferase: 108450780, 108480486, 108482260.
L-Phenylalanine <=> N-Hydroxy-L-phenylalanine. L-Phenylalanine + Oxygen + [Reduced NADPH---hemoprotein reductase] <=> N-Hydroxy-L-phenylalanine + [Oxidized NADPH---hemoprotein reductase] + H2O (R09579, EC 1.14.14.40). Catalysed by phenylalanine N-monooxygenase: 108451448, 108488256.
N-Hydroxy-L-phenylalanine <=> N,N-Dihydroxy-L-phenylalanine. N-Hydroxy-L-phenylalanine + Oxygen + [Reduced NADPH---hemoprotein reductase] <=> N,N-Dihydroxy-L-phenylalanine + [Oxidized NADPH---hemoprotein reductase] + H2O (R09580, EC 1.14.14.40). Catalysed by phenylalanine N-monooxygenase: 108451448, 108488256.
N,N-Dihydroxy-L-phenylalanine <=> (E)-Phenylacetaldoxime. N,N-Dihydroxy-L-phenylalanine <=> (E)-Phenylacetaldoxime + CO2 + H2O (R09581, EC 1.14.14.40). Catalysed by phenylalanine N-monooxygenase: 108451448, 108488256.
Caffeate <=> Caffeoyl-CoA. ATP + Caffeate + CoA <=> AMP + Diphosphate + Caffeoyl-CoA (R01943, EC 6.2.1.12). Catalysed by 4-coumarate--CoA ligase: 108449951, 108451692, 108452491, 108452681, 108454134, 108467887, 108475232, 108479900, 108480448, 108483915, 108484705, 108486053, 108486424, 108489612.
Caffeate <=> Ferulate. S-Adenosyl-L-methionine + Caffeate <=> S-Adenosyl-L-homocysteine + Ferulate (R03366, EC 2.1.1.68). Catalysed by caffeic acid 3-O-methyltransferase / acetylserotonin O-methyltransferase / flavone 3'-O-methyltransferase: 108454744, 108454946, 108456843, 108458089, 108462551, 108462554, 108462612, 108463104, 108468573, 108468574, 108468576, 108470190, 108476615, 108478631, 108478815, 108481968, 108487847.
Ferulate <=> Feruloyl-CoA. ATP + Ferulate + CoA <=> AMP + Diphosphate + Feruloyl-CoA (R02194, EC 6.2.1.12). Catalysed by 4-coumarate--CoA ligase: 108449951, 108451692, 108452491, 108452681, 108454134, 108467887, 108475232, 108479900, 108480448, 108483915, 108484705, 108486053, 108486424, 108489612.
5-Hydroxyferuloyl-CoA <=> 5-Hydroxyconiferaldehyde. 5-Hydroxyferuloyl-CoA + NADPH + H+ <=> 5-Hydroxyconiferaldehyde + CoA + NADP+ (R06569, EC 1.2.1.44). Catalysed by cinnamoyl-CoA reductase: 108453575.
5-Hydroxyconiferaldehyde <=> 5-Hydroxyconiferyl alcohol. 5-Hydroxyconiferaldehyde + NADPH + H+ <=> 5-Hydroxyconiferyl alcohol + NADP+ (R06570, EC 1.1.1.195). Catalysed by cinnamyl-alcohol dehydrogenase: 108467308, 108475618, 108476545, 108484620, 108487213; cinnamyl-alcohol dehydrogenase: 108465777, 108469171, 108484591, 108489608.
5-Hydroxyconiferyl alcohol <=> Sinapyl alcohol. 5-Hydroxyconiferyl alcohol + S-Adenosyl-L-methionine <=> Sinapyl alcohol + S-Adenosyl-L-homocysteine (R06577, EC 2.1.1.68). Catalysed by caffeic acid 3-O-methyltransferase / acetylserotonin O-methyltransferase / flavone 3'-O-methyltransferase: 108454744, 108454946, 108456843, 108458089, 108462551, 108462554, 108462612, 108463104, 108468573, 108468574, 108468576, 108470190, 108476615, 108478631, 108478815, 108481968, 108487847.
Sinapyl alcohol <=> Syringyl lignin (R03919, EC 1.11.1.7). Catalysed by peroxidase: 108449905, 108451826, 108452093, 108452365, 108452398, 108453239, 108454728, 108455592, 108455729, 108455949, 108455987, 108456103, 108456204, 108456497, 108457707, 108457821, 108457930, 108458154, 108458512, 108458874, 108459078, 108459258, 108459350, 108459751, 108459799, 108459903, 108459930, 108462097, 108462103, 108462994, 108463124, 108463220, 108463307, 108464250, 108465119, 108465331, 108465622, 108465976, 108466491, 108466634, 108467162, 108467615, 108468916, 108468917, 108468929, 108469179, 108469292, 108469910, 108470274, 108470782, 108470940, 108471048, 108472431, 108472938, 108473031, 108474653, 108474766, 108475255, 108475418, 108475520, 108475691, 108475706, 108477651, 108477729, 108477838, 108478227, 108478282, 108478508, 108478855, 108478926, 108479456, 108479457, 108479458, 108479772, 108480337, 108481196, 108481198, 108481876, 108482164, 108482297, 108482363, 108484093, 108484100, 108484240, 108484360, 108485318, 108485418, 108485700, 108486407, 108487179, 108487518, 108487599, 108487921, 108488438, 108488711, 108488759; peroxiredoxin 6: 108488386.
5-Hydroxyferuloyl-CoA <=> Sinapoyl-CoA. 5-Hydroxyferuloyl-CoA + S-Adenosyl-L-methionine <=> Sinapoyl-CoA + S-Adenosyl-L-homocysteine (R06578, EC 2.1.1.104). Catalysed by caffeoyl-CoA O-methyltransferase: 108457879, 108459993, 108468366, 108475534, 108477040, 108484225, 108485377.
Feruloyl-CoA <=> 6-Hydroxyferuloyl-CoA. Feruloyl-CoA + 2-Oxoglutarate + Oxygen <=> 6-Hydroxyferuloyl-CoA + Succinate + CO2 (R11549, EC 1.14.11.61). Catalysed by feruloyl-CoA 6-hydroxylase: 108453468, 108457145, 108463405, 108463460, 108463463, 108469299, 108469339, 108469473.
Scopoletin <=> Scopolin. UDP-glucose + Scopoletin <=> UDP + Scopolin (R03594, EC 2.4.1.128). Catalysed by scopoletin glucosyltransferase: 108458552, 108477453, 108484396, 108484495.
Scopoletin <=> Fraxetin. Scopoletin + 2-Oxoglutarate + Oxygen <=> Fraxetin + Succinate + CO2 (R12222, EC 1.14.11.60). Catalysed by scopoletin 8-hydroxylase: 108452509, 108461393, 108461394, 108480494, 108480495, 108480496, 108480497, 108482454, 108482635.
Fraxetin <=> Sideretin. Fraxetin + [Reduced NADPH---hemoprotein reductase] + Oxygen <=> Sideretin + [Oxidized NADPH---hemoprotein reductase] + H2O (R12223, EC 1.14.14.164). Catalysed by fraxetin 5-hydroxylase: 108471489.
Ferulate <=> 5-Hydroxyferulic acid. Ferulate + NADPH + H+ + Oxygen <=> 5-Hydroxyferulic acid + NADP+ + H2O (R07440, EC 1.14.13.-). Catalysed by ferulate-5-hydroxylase: 108470595, 108476680.
5-Hydroxyferulic acid <=> Sinapate. S-Adenosyl-L-methionine + 5-Hydroxyferulic acid <=> S-Adenosyl-L-homocysteine + Sinapate (R02379, EC 2.1.1.68). Catalysed by caffeic acid 3-O-methyltransferase / acetylserotonin O-methyltransferase / flavone 3'-O-methyltransferase: 108454744, 108454946, 108456843, 108458089, 108462551, 108462554, 108462612, 108463104, 108468573, 108468574, 108468576, 108470190, 108476615, 108478631, 108478815, 108481968, 108487847.
Sinapate <=> Sinapoyl-CoA. ATP + Sinapate + CoA <=> AMP + Diphosphate + Sinapoyl-CoA (R02221, EC 6.2.1.12). Catalysed by 4-coumarate--CoA ligase: 108449951, 108451692, 108452491, 108452681, 108454134, 108467887, 108475232, 108479900, 108480448, 108483915, 108484705, 108486053, 108486424, 108489612.
5-Hydroxyferulic acid <=> 5-Hydroxyferuloyl-CoA. 5-Hydroxyferulic acid + CoA + ATP <=> 5-Hydroxyferuloyl-CoA + AMP + Diphosphate (R06583, EC 6.2.1.12). Catalysed by 4-coumarate--CoA ligase: 108449951, 108451692, 108452491, 108452681, 108454134, 108467887, 108475232, 108479900, 108480448, 108483915, 108484705, 108486053, 108486424, 108489612.
L-Tyrosine <=> 3,4-Dihydroxy-L-phenylalanine. Oxygen + 2 L-Tyrosine <=> 2 3,4-Dihydroxy-L-phenylalanine (R00031, EC 1.10.3.1). Catalysed by polyphenol oxidase: 108456176, 108475875, 108478462, 108481031, 108482137, 108484704, 108486759.
3,4-Dihydroxy-L-phenylalanine <=> Dopamine. 3,4-Dihydroxy-L-phenylalanine <=> Dopamine + CO2 (R02080, EC 4.1.1.28). Catalysed by aromatic-L-amino-acid/L-tryptophan decarboxylase: 108457905, 108458473, 108463634, 108481301, 108482315.
Dopamine <=> 3,4-Dihydroxyphenylacetaldehyde. Dopamine + H2O + Oxygen <=> 3,4-Dihydroxyphenylacetaldehyde + Ammonia + Hydrogen peroxide (R04300, EC 1.4.3.21). Catalysed by primary-amine oxidase: 108449979, 108456180, 108470078, 108474368, 108479511, 108482396, 108482850.
L-Tyrosine <=> 3-(4-Hydroxyphenyl)pyruvate. L-Tyrosine + 2-Oxoglutarate <=> 3-(4-Hydroxyphenyl)pyruvate + L-Glutamate (R00734, EC 2.6.1.1, 2.6.1.5, 2.6.1.9). Catalysed by aspartate aminotransferase, chloroplastic: 108474060, 108484612; tyrosine aminotransferase: 108461332, 108461540, 108474596, 108474854; histidinol-phosphate aminotransferase: 108454144; aspartate aminotransferase, cytoplasmic: 108450294, 108452303, 108486696; aspartate aminotransferase, mitochondrial: 108456935, 108488684; bifunctional aspartate aminotransferase and glutamate/aspartate-prephenate aminotransferase: 108464392, 108467508.
L-Tyrosine <=> Tyramine. L-Tyrosine <=> Tyramine + CO2 (R00736, EC 4.1.1.28). Catalysed by aromatic-L-amino-acid/L-tryptophan decarboxylase: 108457905, 108458473, 108463634, 108481301, 108482315.
Caffeic aldehyde <=> Caffeoyl-CoA. Caffeic aldehyde + CoA + NADP+ <=> Caffeoyl-CoA + NADPH + H+ (R01941, EC 1.2.1.44). Catalysed by cinnamoyl-CoA reductase: 108453575.
Caffeic aldehyde <=> Caffeyl alcohol. Caffeic aldehyde + NADPH + H+ <=> Caffeyl alcohol + NADP+ (R06571, EC 1.1.1.195). Catalysed by cinnamyl-alcohol dehydrogenase: 108467308, 108475618, 108476545, 108484620, 108487213.
Caffeyl alcohol <=> Coniferyl alcohol. Caffeyl alcohol + S-Adenosyl-L-methionine <=> Coniferyl alcohol + S-Adenosyl-L-homocysteine (R06575, EC 2.1.1.68). Catalysed by caffeic acid 3-O-methyltransferase / acetylserotonin O-methyltransferase / flavone 3'-O-methyltransferase: 108454744, 108454946, 108456843, 108458089, 108462551, 108462554, 108462612, 108463104, 108468573, 108468574, 108468576, 108470190, 108476615, 108478631, 108478815, 108481968, 108487847.
Coniferyl alcohol <=> Coniferin. UDP-glucose + Coniferyl alcohol <=> UDP + Coniferin (R02594, EC 2.4.1.111). Catalysed by coniferyl-alcohol glucosyltransferase: 108467666, 108475330, 108477850, 108485197.
Coniferyl alcohol <=> Guaiacyl lignin (R02596, EC 1.11.1.7). Catalysed by peroxidase: 108449905, 108451826, 108452093, 108452365, 108452398, 108453239, 108454728, 108455592, 108455729, 108455949, 108455987, 108456103, 108456204, 108456497, 108457707, 108457821, 108457930, 108458154, 108458512, 108458874, 108459078, 108459258, 108459350, 108459751, 108459799, 108459903, 108459930, 108462097, 108462103, 108462994, 108463124, 108463220, 108463307, 108464250, 108465119, 108465331, 108465622, 108465976, 108466491, 108466634, 108467162, 108467615, 108468916, 108468917, 108468929, 108469179, 108469292, 108469910, 108470274, 108470782, 108470940, 108471048, 108472431, 108472938, 108473031, 108474653, 108474766, 108475255, 108475418, 108475520, 108475691, 108475706, 108477651, 108477729, 108477838, 108478227, 108478282, 108478508, 108478855, 108478926, 108479456, 108479457, 108479458, 108479772, 108480337, 108481196, 108481198, 108481876, 108482164, 108482297, 108482363, 108484093, 108484100, 108484240, 108484360, 108485318, 108485418, 108485700, 108486407, 108487179, 108487518, 108487599, 108487921, 108488438, 108488711, 108488759; peroxiredoxin 6: 108488386.
Coniferyl alcohol <=> 5-Hydroxyconiferyl alcohol. Coniferyl alcohol + NADPH + H+ + Oxygen <=> 5-Hydroxyconiferyl alcohol + NADP+ + H2O (R06573, EC 1.14.13.-). Catalysed by ferulate-5-hydroxylase: 108470595, 108476680.
Caffeic aldehyde <=> Coniferyl aldehyde. Caffeic aldehyde + S-Adenosyl-L-methionine <=> Coniferyl aldehyde + S-Adenosyl-L-homocysteine (R06574, EC 2.1.1.68). Catalysed by caffeic acid 3-O-methyltransferase / acetylserotonin O-methyltransferase / flavone 3'-O-methyltransferase: 108454744, 108454946, 108456843, 108458089, 108462551, 108462554, 108462612, 108463104, 108468573, 108468574, 108468576, 108470190, 108476615, 108478631, 108478815, 108481968, 108487847.
Coniferyl aldehyde <=> Ferulate. Coniferyl aldehyde + H2O + NAD+ <=> Ferulate + NADH + H+ (R05700, EC 1.2.1.68). Catalysed by coniferyl-aldehyde dehydrogenase: 108453262, 108454848, 108472453, 108485106.
Coniferyl aldehyde <=> Ferulate. Coniferyl aldehyde + H2O + NADP+ <=> Ferulate + NADPH + H+ (R05701, EC 1.2.1.68). Catalysed by coniferyl-aldehyde dehydrogenase: 108453262, 108454848, 108472453, 108485106.
4-Coumaryl alcohol <=> 4-Hydroxycinnamyl alcohol 4-D-glucoside. UDP-glucose + 4-Coumaryl alcohol <=> UDP + 4-Hydroxycinnamyl alcohol 4-D-glucoside (R04005, EC 2.4.1.111). Catalysed by coniferyl-alcohol glucosyltransferase: 108467666, 108475330, 108477850, 108485197.
4-Coumaryl alcohol <=> p-Hydroxyphenyl lignin (R04007, EC 1.11.1.7). Catalysed by peroxidase: 108449905, 108451826, 108452093, 108452365, 108452398, 108453239, 108454728, 108455592, 108455729, 108455949, 108455987, 108456103, 108456204, 108456497, 108457707, 108457821, 108457930, 108458154, 108458512, 108458874, 108459078, 108459258, 108459350, 108459751, 108459799, 108459903, 108459930, 108462097, 108462103, 108462994, 108463124, 108463220, 108463307, 108464250, 108465119, 108465331, 108465622, 108465976, 108466491, 108466634, 108467162, 108467615, 108468916, 108468917, 108468929, 108469179, 108469292, 108469910, 108470274, 108470782, 108470940, 108471048, 108472431, 108472938, 108473031, 108474653, 108474766, 108475255, 108475418, 108475520, 108475691, 108475706, 108477651, 108477729, 108477838, 108478227, 108478282, 108478508, 108478855, 108478926, 108479456, 108479457, 108479458, 108479772, 108480337, 108481196, 108481198, 108481876, 108482164, 108482297, 108482363, 108484093, 108484100, 108484240, 108484360, 108485318, 108485418, 108485700, 108486407, 108487179, 108487518, 108487599, 108487921, 108488438, 108488711, 108488759; peroxiredoxin 6: 108488386.
5-O-Caffeoylshikimic acid <=> Caffeate. 5-O-Caffeoylshikimic acid + H2O <=> Caffeate + Shikimate (R10701, EC 3.1.1.-). Catalysed by caffeoylshikimate esterase: 108457695, 108467348.
Sinapoyl aldehyde <=> Sinapoyl-CoA. Sinapoyl aldehyde + CoA + NADP+ <=> Sinapoyl-CoA + NADPH + H+ (R02220, EC 1.2.1.44). Catalysed by cinnamoyl-CoA reductase: 108453575.
Sinapoyl aldehyde <=> Sinapate. Sinapoyl aldehyde + NAD+ + H2O <=> Sinapate + NADH + H+ (R07441, EC 1.2.1.68). Catalysed by coniferyl-aldehyde dehydrogenase: 108453262, 108454848, 108472453, 108485106.
Sinapoyl aldehyde <=> Sinapate. Sinapoyl aldehyde + NADP+ + H2O <=> Sinapate + NADPH + H+ (R07442, EC 1.2.1.68). Catalysed by coniferyl-aldehyde dehydrogenase: 108453262, 108454848, 108472453, 108485106.
Geranylgeranyl diphosphate <=> Phytyl diphosphate. Geranylgeranyl diphosphate + 3 H+ + 3 NADPH <=> Phytyl diphosphate + 3 NADP+ (R02063, EC 1.3.1.83). Catalysed by geranylgeranyl diphosphate/geranylgeranyl-bacteriochlorophyllide a reductase: 108457350, 108483290.
Geranylgeranyl diphosphate <=> all-trans-Nonaprenyl diphosphate. Geranylgeranyl diphosphate + 5 Isopentenyl diphosphate <=> all-trans-Nonaprenyl diphosphate + 5 Diphosphate (R09251, EC 2.5.1.85). Catalysed by all-trans-nonaprenyl-diphosphate synthase: 108464212.
(E,E)-Geranyllinalool <=> (E,E)-4,8,12-Trimethyltrideca-1,3,7,11-tetraene. (E,E)-Geranyllinalool + [Reduced NADPH---hemoprotein reductase] + Oxygen <=> (E,E)-4,8,12-Trimethyltrideca-1,3,7,11-tetraene + But-3-en-2-one + [Oxidized NADPH---hemoprotein reductase] + 2 H2O (R10562, EC 1.14.14.58). Catalysed by trimethyltridecatetraene/dimethylnonatriene synthase: 108485575, 108487326.
ent-7alpha-Hydroxykaur-16-en-19-oic acid <=> 6beta,7beta-Dihydroxykaurenoic acid. ent-7alpha-Hydroxykaur-16-en-19-oic acid + [Reduced NADPH---hemoprotein reductase] + Oxygen <=> 6beta,7beta-Dihydroxykaurenoic acid + [Oxidized NADPH---hemoprotein reductase] + H2O (R06296, EC 1.14.14.107). Catalysed by ent-kaurenoic acid monooxygenase: 108460315, 108462417, 108468286, 108469217, 108469308.
all-trans-Neurosporene <=> beta-Zeacarotene (R04801, EC 5.5.1.19). Catalysed by lycopene beta-cyclase: 108461128.
Dimethylallyl diphosphate <=> tRNA containing 6-isopentenyladenosine. Dimethylallyl diphosphate + tRNA adenine <=> Diphosphate + tRNA containing 6-isopentenyladenosine (R01122, EC 2.5.1.75). Catalysed by tRNA dimethylallyltransferase: 108450002, 108454251.
cis-Zeatin <=> O-beta-D-Glucopyranosyl-cis-zeatin. UDP-glucose + cis-Zeatin <=> UDP + O-beta-D-Glucopyranosyl-cis-zeatin (R07260, EC 2.4.1.215). Catalysed by cis-zeatin O-glucosyltransferase: 108464021.
Dimethylallyl diphosphate <=> N6-(delta2-Isopentenyl)-adenosine 5'-monophosphate. Dimethylallyl diphosphate + AMP <=> Diphosphate + N6-(delta2-Isopentenyl)-adenosine 5'-monophosphate (R04038, EC 2.5.1.27). Catalysed by adenylate dimethylallyltransferase (cytokinin synthase): 108460038, 108463398, 108468494, 108472909, 108475750, 108488804.
N6-(delta2-Isopentenyl)-adenosine 5'-monophosphate <=> trans-Zeatin riboside monophosphate. N6-(delta2-Isopentenyl)-adenosine 5'-monophosphate + [Reduced NADPH---hemoprotein reductase] + Oxygen <=> trans-Zeatin riboside monophosphate + [Oxidized NADPH---hemoprotein reductase] + H2O (R08055). Catalysed by cytokinin trans-hydroxylase: 108471730.
Dihydrozeatin <=> Dihydrozeatin-O-glucoside. Dihydrozeatin + UDP-glucose <=> Dihydrozeatin-O-glucoside + UDP (R08076, EC 2.4.1.-). Catalysed by UDP-glucosyltransferase 73C: 108458234, 108458452, 108462860.
N6-(Delta2-Isopentenyl)-adenine <=> Adenine. N6-(Delta2-Isopentenyl)-adenine + H2O + Acceptor <=> Adenine + 3-Methyl-2-butenal + Reduced acceptor (R05708, EC 1.5.99.12). Catalysed by cytokinin dehydrogenase: 108454579, 108457286, 108457453, 108459630, 108463135, 108463283, 108463523, 108465440, 108466723, 108468351, 108478724, 108482141, 108484293, 108487904.
Dimethylallyl diphosphate <=> Isopentenyladenosine-5'-triphosphate. Dimethylallyl diphosphate + ATP <=> Isopentenyladenosine-5'-triphosphate + Diphosphate (R08051, EC 2.5.1.112). Catalysed by adenylate dimethylallyltransferase (cytokinin synthase): 108460038, 108463398, 108468494, 108472909, 108475750, 108488804.
Isopentenyladenosine-5'-triphosphate <=> trans-Zeatin riboside triphosphate. Isopentenyladenosine-5'-triphosphate + [Reduced NADPH---hemoprotein reductase] + Oxygen <=> trans-Zeatin riboside triphosphate + [Oxidized NADPH---hemoprotein reductase] + H2O (R08053). Catalysed by cytokinin trans-hydroxylase: 108471730.
Dimethylallyl diphosphate <=> Isoprene. Dimethylallyl diphosphate <=> Isoprene + Diphosphate (R08199, EC 4.2.3.27). Catalysed by isoprene synthase: 108459891.
Dimethylallyl diphosphate <=> 1-Hydroxy-2-methyl-2-butenyl 4-diphosphate. Dimethylallyl diphosphate + 2 Oxidized ferredoxin + H2O <=> 1-Hydroxy-2-methyl-2-butenyl 4-diphosphate + 2 Reduced ferredoxin + 2 H+ (R08210, EC 1.17.7.4). Catalysed by 4-hydroxy-3-methylbut-2-en-1-yl diphosphate reductase: 108464005, 108476030, 108478591.
Menaquinone <=> Menaquinol. Menaquinone + H+ + NADH <=> Menaquinol + NAD+ (R02964, EC 1.6.5.2). Catalysed by NAD(P)H dehydrogenase (quinone): 108449984, 108465021, 108465236, 108468931, 108475517, 108480237, 108480340.
Phylloquinol <=> Phylloquinone. Phylloquinone + NADH + H+ <=> Phylloquinol + NAD+ (R03816, EC 1.6.5.2). Catalysed by NAD(P)H dehydrogenase (quinone): 108449984, 108465021, 108465236, 108468931, 108475517, 108480237, 108480340.
L-Glutamate <=> 2-Oxoglutarate. 2 L-Glutamate + NAD+ <=> L-Glutamine + 2-Oxoglutarate + NADH + H+ (R00093, EC 1.4.1.14). Catalysed by glutamate synthase (NADH): 108479092.
2-Oxoglutarate <=> Succinyl-CoA. 2-Oxoglutarate + CoA + NAD+ <=> Succinyl-CoA + CO2 + NADH + H+ (R08549, EC 1.2.1.105). Catalysed by 2-oxoglutarate dehydrogenase E1 component: 108460196, 108460198, 108463589; dihydrolipoyl dehydrogenase: 108456762, 108457062, 108476075; 2-oxoglutarate dehydrogenase E2 component (dihydrolipoamide succinyltransferase): 108449923, 108470317, 108484046.
L-Glutamate <=> L-Glutamyl 5-phosphate. ATP + L-Glutamate <=> ADP + L-Glutamyl 5-phosphate (R00239, EC 2.7.2.11). Catalysed by delta-1-pyrroline-5-carboxylate synthetase: 108460513, 108463517, 108464374, 108472424.
L-Glutamate <=> N-Acetyl-L-glutamate. Acetyl-CoA + L-Glutamate <=> CoA + N-Acetyl-L-glutamate (R00259, EC 2.3.1.1). Catalysed by glutamate N-acetyltransferase / amino-acid N-acetyltransferase: 108456827; amino-acid N-acetyltransferase: 108460944, 108470287, 108472003.
N-Acetyl-L-glutamate <=> N-Acetyl-L-glutamate 5-phosphate. ATP + N-Acetyl-L-glutamate <=> ADP + N-Acetyl-L-glutamate 5-phosphate (R02649, EC 2.7.2.8). Catalysed by acetylglutamate kinase: 108464245.
Uroporphyrinogen I <=> Coproporphyrinogen I. Uroporphyrinogen I <=> Coproporphyrinogen I + 4 CO2 (R04972, EC 4.1.1.37). Catalysed by uroporphyrinogen decarboxylase: 108450158, 108453099.
Coproporphyrinogen III <=> Coproporphyrin III. Coproporphyrinogen III + 3 Oxygen <=> Coproporphyrin III + 3 Hydrogen peroxide (R04178, EC 1.3.3.15). Catalysed by protoporphyrinogen/coproporphyrinogen III oxidase: 108460332, 108474049.
Protoporphyrin <=> Magnesium protoporphyrin. ATP + Protoporphyrin + Magnesium cation + H2O <=> ADP + Orthophosphate + Magnesium protoporphyrin + 2 H+ (R03877, EC 6.6.1.1). Catalysed by magnesium chelatase subunit H: 108456647; magnesium chelatase subunit D: 108469969; magnesium chelatase subunit I: 108483620, 108489206.
Magnesium protoporphyrin <=> Magnesium protoporphyrin monomethyl ester. S-Adenosyl-L-methionine + Magnesium protoporphyrin <=> S-Adenosyl-L-homocysteine + Magnesium protoporphyrin monomethyl ester (R04237, EC 2.1.1.11). Catalysed by magnesium-protoporphyrin O-methyltransferase: 108466144.
Magnesium protoporphyrin monomethyl ester <=> 13(1)-Hydroxy-magnesium-protoporphyrin IX 13-monomethyl ester. Magnesium protoporphyrin monomethyl ester + NADPH + H+ + Oxygen <=> 13(1)-Hydroxy-magnesium-protoporphyrin IX 13-monomethyl ester + NADP+ + H2O (R06265, EC 1.14.13.81). Catalysed by magnesium-protoporphyrin IX monomethyl ester (oxidative) cyclase: 108460633.
13(1)-Hydroxy-magnesium-protoporphyrin IX 13-monomethyl ester <=> 13(1)-Oxo-magnesium-protoporphyrin IX 13-monomethyl ester. 13(1)-Hydroxy-magnesium-protoporphyrin IX 13-monomethyl ester + NADPH + H+ + Oxygen <=> 13(1)-Oxo-magnesium-protoporphyrin IX 13-monomethyl ester + NADP+ + 2 H2O (R06266, EC 1.14.13.81). Catalysed by magnesium-protoporphyrin IX monomethyl ester (oxidative) cyclase: 108460633.
13(1)-Oxo-magnesium-protoporphyrin IX 13-monomethyl ester <=> Divinylprotochlorophyllide. 13(1)-Oxo-magnesium-protoporphyrin IX 13-monomethyl ester + NADPH + H+ + Oxygen <=> Divinylprotochlorophyllide + NADP+ + 2 H2O (R06267, EC 1.14.13.81). Catalysed by magnesium-protoporphyrin IX monomethyl ester (oxidative) cyclase: 108460633.
Heme <=> Heme O. Heme + H2O + trans,trans-Farnesyl diphosphate <=> Heme O + Diphosphate (R07411, EC 2.5.1.141). Catalysed by heme o synthase: 108457489.
Heme O <=> Heme A. Heme O + H2O + 2 Acceptor <=> Heme A + 2 Reduced acceptor (R07412, EC 1.17.99.9). Catalysed by heme a synthase: 108461110.
Heme <=> Biliverdin. Heme + 6 Reduced ferredoxin + 3 Oxygen + 6 H+ <=> Biliverdin + Fe2+ + CO + 6 Oxidized ferredoxin + 3 H2O (R11579, EC 1.14.15.20). Catalysed by heme oxygenase (biliverdin-producing, ferredoxin): 108452063, 108461765, 108465798, 108484049.
3-Phospho-D-glycerate <=> 3-Phospho-D-glyceroyl phosphate. ATP + 3-Phospho-D-glycerate <=> ADP + 3-Phospho-D-glyceroyl phosphate (R01512, EC 2.7.2.3). Catalysed by phosphoglycerate kinase: 108450419, 108467085, 108467103.
3-Phospho-D-glycerate <=> 3-Phosphonooxypyruvate. 3-Phospho-D-glycerate + NAD+ <=> 3-Phosphonooxypyruvate + NADH + H+ (R01513, EC 1.1.1.95). Catalysed by D-3-phosphoglycerate dehydrogenase / 2-oxoglutarate reductase: 108460062, 108479886, 108484569, 108486367.
L-Serine <=> Pyruvate. L-Serine <=> Pyruvate + Ammonia (R00220, EC 4.3.1.19). Catalysed by threonine dehydratase: 108454355, 108460718.
L-Serine <=> O-Phospho-L-serine. O-Phospho-L-serine + H2O <=> L-Serine + Orthophosphate (R00582, EC 3.1.3.3). Catalysed by phosphoserine phosphatase: 108458223, 108478541, 108484030.
O-Phospho-L-serine <=> 3-Phosphonooxypyruvate. O-Phospho-L-serine + 2-Oxoglutarate <=> 3-Phosphonooxypyruvate + L-Glutamate (R04173, EC 2.6.1.52). Catalysed by phosphoserine aminotransferase: 108466999.
L-Cystathionine <=> L-Homocysteine. L-Cystathionine + H2O <=> L-Homocysteine + Ammonia + Pyruvate (R01286, EC 4.4.1.13). Catalysed by cysteine-S-conjugate beta-lyase: 108470475.
2-(2'-Methylthio)ethylmalic acid <=> 3-(2'-Methylthio)ethylmalic acid (R08620, EC 4.2.1.170). Catalysed by 3-isopropylmalate/(R)-2-methylmalate dehydratase large subunit: 108457374, 108457512, 108457514.
2-Oxo-5-methylthiopentanoic acid <=> Homomethionine. 2-Oxo-5-methylthiopentanoic acid + L-Amino acid <=> Homomethionine + 2-Oxo acid (R08622, EC 2.6.1.-). Catalysed by branched-chain amino acid aminotransferase: 108450202, 108451871, 108466586, 108466951, 108473742, 108475731, 108484743.
4-Methylthiobutylthiohydroximate <=> 3-Methylthiopropyl-desulfoglucosinolate. 4-Methylthiobutylthiohydroximate + UDP-glucose <=> 3-Methylthiopropyl-desulfoglucosinolate + UDP (R08668, EC 2.4.1.195). Catalysed by N-hydroxythioamide S-beta-glucosyltransferase: 108450780, 108480486, 108482260.
L-Homocysteine <=> L-Methionine. 5-Methyltetrahydropteroyltri-L-glutamate + L-Homocysteine <=> Tetrahydropteroyltri-L-glutamate + L-Methionine (R04405, EC 2.1.1.14). Catalysed by 5-methyltetrahydropteroyltriglutamate--homocysteine methyltransferase: 108457383, 108460205, 108463815, 108464135, 108469615, 108473571.
L-Homocysteine <=> L-Methionine. S-Methyl-L-methionine + L-Homocysteine <=> 2 L-Methionine (R11063, EC 2.1.1.10). Catalysed by homocysteine S-methyltransferase: 108470042, 108474797, 108474827.
2-Phospho-D-glycerate <=> Phosphoenolpyruvate. 2-Phospho-D-glycerate <=> Phosphoenolpyruvate + H2O (R00658, EC 4.2.1.11). Catalysed by enolase 1/2/3: 108449952, 108454026, 108459500, 108467171, 108473985, 108484057.
2-Phospho-D-glycerate <=> 3-Phospho-D-glycerate (R01518, EC 5.4.2.11, 5.4.2.12). Catalysed by 2,3-bisphosphoglycerate-dependent phosphoglycerate mutase: 108469931, 108483979; 2,3-bisphosphoglycerate-independent phosphoglycerate mutase: 108463902, 108476273, 108488716; 2,3-bisphosphoglycerate-dependent phosphoglycerate mutase: 108472447.
Ammonia <=> L-Glutamine. L-Glutamine + H2O <=> L-Glutamate + Ammonia (R00256, EC 6.3.5.5). Catalysed by carbamoyl-phosphate synthase large subunit: 108483127, 108483131; carbamoyl-phosphate synthase small subunit: 108454194, 108476483.
L-Proline <=> (S)-1-Pyrroline-5-carboxylate. L-Proline + NAD+ <=> (S)-1-Pyrroline-5-carboxylate + NADH + H+ (R01248, EC 1.5.1.2). Catalysed by pyrroline-5-carboxylate reductase: 108454496.
L-Proline <=> (S)-1-Pyrroline-5-carboxylate. L-Proline + NADP+ <=> (S)-1-Pyrroline-5-carboxylate + NADPH + H+ (R01251, EC 1.5.1.2). Catalysed by pyrroline-5-carboxylate reductase: 108454496.
L-Proline <=> (S)-1-Pyrroline-5-carboxylate. L-Proline + Quinone <=> (S)-1-Pyrroline-5-carboxylate + Hydroquinone (R01253, EC 1.5.5.2). Catalysed by proline dehydrogenase: 108453823, 108468469, 108471519.
ATP + Glycerol <=> ADP + sn-Glycerol 3-phosphate (R00847, EC 2.7.1.30). Catalysed by glycerol kinase: 108486443.
Links sn-Glycerol 3-phosphate and Glycerol. sn-Glycerol 3-phosphate + H2O <=> Glycerol + Orthophosphate (R00841, EC 3.1.3.21). Catalysed by (DL)-glycerol-3-phosphatase: 108484285.
ADP <=> ATP. ATP + H2O <=> ADP + Orthophosphate (R00086, EC 3.6.1.15, 3.6.1.5). Catalysed by apyrase: 108464610, 108479512; nucleoside-triphosphatase: 108467133; apyrase: 108464588, 108474077.
Links 1-Acylglycerol and Glycerol. 1-Acylglycerol + H2O <=> Glycerol + Fatty acid (R01351, EC 3.1.1.23). Catalysed by acylglycerol lipase: 108455751, 108457252, 108466984, 108469261, 108474265, 108478123, 108481110, 108481727, 108484732.
Links D-Glyceraldehyde and D-Glycerate. D-Glyceraldehyde + NAD+ + H2O <=> D-Glycerate + NADH + H+ (R01752, EC 1.2.1.3). Catalysed by aldehyde dehydrogenase (NAD+): 108452532, 108454985, 108458013, 108465053, 108466978, 108470750, 108474904, 108477187, 108479632, 108486541; aldehyde dehydrogenase family 7 member A1: 108473666.
Links Triacylglycerol and 1,2-Diacyl-sn-glycerol. Triacylglycerol + H2O <=> 1,2-Diacyl-sn-glycerol + Fatty acid (R02250, EC 3.1.1.3). Catalysed by TAG lipase / steryl ester hydrolase / phospholipase A2 / LPA acyltransferase: 108464131.
1,2-Diacyl-sn-glycerol <=> Phosphatidate. Phosphatidate + H2O <=> 1,2-Diacyl-sn-glycerol + Orthophosphate (R02239, EC 3.1.3.4). Catalysed by phosphatidate phosphatase LPIN: 108453698, 108455705, 108458339, 108458840, 108476526, 108483342; diacylglycerol diphosphate phosphatase / phosphatidate phosphatase: 108451026, 108455362, 108465816, 108482861.
Phosphatidylserine <=> Phosphatidylethanolamine. Phosphatidylserine <=> Phosphatidylethanolamine + CO2 (R02055, EC 4.1.1.65). Catalysed by phosphatidylserine decarboxylase: 108479599, 108480769.
Phosphatidylethanolamine <=> Phosphatidate. Phosphatidylethanolamine + H2O <=> Ethanolamine + Phosphatidate (R02051, EC 3.1.4.4). Catalysed by phospholipase D1/2: 108450873, 108453753, 108459683, 108465824, 108466987, 108467620, 108472561, 108472652, 108473433, 108473621, 108478270, 108479386, 108480190, 108481929, 108483125, 108484051, 108485869, 108487029; phospholipase D3/4: 108469332, 108484788.
Phosphatidate <=> CDP-diacylglycerol. CTP + Phosphatidate <=> Diphosphate + CDP-diacylglycerol (R01799, EC 2.7.7.41). Catalysed by phosphatidate cytidylyltransferase: 108453855, 108458318, 108467977, 108480332, 108483685, 108489885.
Phosphatidylcholine <=> Phosphatidate. Phosphatidylcholine + H2O <=> Phosphatidate + Choline (R01310, EC 3.1.4.4). Catalysed by phospholipase D1/2: 108450873, 108453753, 108459683, 108465824, 108466987, 108467620, 108472561, 108472652, 108473433, 108473621, 108478270, 108479386, 108480190, 108481929, 108483125, 108484051, 108485869, 108487029; phospholipase D3/4: 108469332, 108484788.
